Model Exported from COBRA Toolbox (emilpaulitz/PCM): MetaCyc:glucose and glucose-1-phosphate degradation
Organism: an organism or community that the file does not name
3 reactions and 4 genes.

1. Phosphoglucomutase (PGM_h), EC 5.4.2.2
   beta-D-glucose 6-phosphate <=> Glucose 1-phosphate  (chloroplast)
   Genes: LOC11414670 or lcl_NC_053042.1_prot_XP_003592358.1_5220 or lcl_NC_053049.1_prot_XP_024628541.1_5145 or lcl_NC_053049.1_prot_XP_039684761.1_5146

2. alpha-D-glucose 1,6-phosphomutase (R08639), EC 5.4.2.2
   2 H+, proton + Glucose 1-phosphate <=> D-Glucose 6-phosphate  (chloroplast)
   Genes: LOC11414670 or lcl_NC_053042.1_prot_XP_003592358.1_5220

3. D-glucono-1,5-lactone lactonohydrolase (R01519), EC 3.1.1.17
   H2O, water + D-Glucono-1,5-lactone => D-Gluconic acid  (chloroplast)
   Note: Evidence and GPR from Uniprot or BRENDA